RNA polymerase - Synechococcus sp. NIES-970
KEGG pathway synn03020
Organism: Synechococcus sp. NIES-970 (Prokaryotes > Bacteria > Cyanobacteriota > Picosynechococcus)
The steps and any description are KEGG's general ones. This genome's genes are matched to them by orthology.
Only part of this genome's gene assignments is listed here.
Class: Genetic Information Processing > Transcription

Genes:
- rpoA (NIES970_09390): DNA-directed RNA polymerase, alpha subunit [K03040; EC 2.7.7.6]
- rpoB (NIES970_20370): DNA-directed RNA polymerase, beta subunit [K03043; EC 2.7.7.6]
- rpoC2 (NIES970_20350): DNA-directed RNA polymerase, beta' subunit [K03046; EC 2.7.7.6]
- rpoC1 (NIES970_20360): DNA-directed RNA polymerase, gamma subunit [K03046; EC 2.7.7.6]
- rpoZ (NIES970_08060): DNA-directed RNA polymerase omega chain [K03060; EC 2.7.7.6]
